One subsystem of Path2Models BMID000000142291, a genome-scale metabolic model of Chlamydophila psittaci (strain RD1): 5 reactions and 4 genes.
The model assigns no subsystems; reactions are grouped by the KEGG pathway of their KEGG reaction, so a group may be only a fragment of its pathway. Arrows are two-way because the pipeline did not curate directions.

reaction | equation | compartment | EC | gene rule | PMID
R07765 | H(+) + NADH(2-) + (2E)-Octadecenoyl-[acp] ⇌ Octadecanoyl-[acyl-carrier protein] + NAD(+) | intracellular | 1.3.1.93 | Cpsi_3811 | -
R07764 | H2O + (2E)-Octadecenoyl-[acp] ⇌ 3-Hydroxyoctadecanoyl-[acp] | intracellular | 4.2.1.134 | Cpsi_1001 | -
R07763 | H(+) + 3-Oxostearoyl-[acp] + NADPH ⇌ 3-Hydroxyoctadecanoyl-[acp] + NADP(+) | intracellular | 1.1.1.100 | Cpsi_4781 | -
R07759 | H(+) + 3-oxooctadecanoyl-CoA(4-) + NADPH ⇌ 3-hydroxyoctadecanoyl-CoA(4-) + NADP(+) | intracellular | 1.1.1.-, 1.1.1.211, 1.1.1.330 | Cpsi_4781 | -
R07762 | CO(2) + 3-Oxostearoyl-[acp] + holo-[acyl-carrier protein] ⇌ carboxyacetyl-[acyl-carrier protein] + palmitoyl-[acyl-carrier protein] | intracellular | 2.3.1.179, 2.3.1.199, 2.3.1.41 | Cpsi_8341 | -

Subsystem: Biosynthesis of unsaturated fatty acids